One subsystem of Path2Models BMID000000141444, a genome-scale metabolic model of Bacteroides fragilis (strain ATCC 25285 / NCTC 9343): 16 reactions and 8 genes.
The model assigns no subsystems; reactions are grouped by the KEGG pathway of their KEGG reaction, so a group may be only a fragment of its pathway. Arrows are two-way because the pipeline did not curate directions.

1. Pyridoxamine-5'-phosphate:oxygen oxidoreductase (deaminating), EC 1.4.3.5
   H2O + pyridoxamine 5'-phosphate(1-) + dioxygen <-> NH4(+) + pyridoxal 5'-phosphate + hydrogen peroxide  (intracellular)
   Genes: BF1385
   KEGG R00277

2. Pyridoxamine:oxygen oxidoreductase (deaminating), EC 1.4.3.5
   H2O + dioxygen + pyridoxaminium(1+) <-> NH4(+) + hydrogen peroxide + pyridoxal  (intracellular)
   Genes: BF1385
   KEGG R01710

3. ATP:pyridoxal 5'-phosphotransferase, EC 2.7.1.35
   H(+) + pyridoxal 5'-phosphate + ADP <-> ATP + pyridoxal  (intracellular)
   Genes: BF3395 or BF3861
   KEGG R00174

4. Pyridoxine:oxygen oxidoreductase (deaminating), EC 1.1.3.12, 1.4.3.5
   dioxygen + pyridoxine <-> hydrogen peroxide + pyridoxal  (intracellular)
   Genes: BF1385
   KEGG R01711

5. Pyridoxine:NADP+ 4-oxidoreductase, EC 1.1.1.65
   H(+) + pyridoxal + NADPH <-> pyridoxine + NADP(+)  (intracellular)
   Genes: BF1385
   KEGG R01708

6. ATP:pyridoxine 5'-phosphotransferase, EC 2.7.1.-, 2.7.1.35
   H(+) + pyridoxine 5'-phosphate(2-) + ADP <-> ATP + pyridoxine  (intracellular)
   Genes: BF3395 or BF3861
   KEGG R01909

7. pyridoxine-5'-phosphate phosphohydrolase, EC 3.1.3.74
   H2O + pyridoxine 5'-phosphate(2-) <-> pyridoxine + phosphate  (intracellular)
   Genes: BF3395 or BF3861
   KEGG R01911

8. pyridoxal-5'-phosphate phosphohydrolase, EC 3.1.3.74
   pyridoxal + phosphate <-> pyridoxal 5'-phosphate + H2O  (intracellular)
   Genes: BF3395 or BF3861
   KEGG R00173

9. Pyridoxine 5-phosphate:oxygen oxidoreductase, EC 1.4.3.5
   dioxygen + pyridoxine 5'-phosphate(2-) <-> pyridoxal 5'-phosphate + hydrogen peroxide  (intracellular)
   Genes: BF1385
   KEGG R00278

10. ATP:pyridoxal 5'-phosphotransferase, EC 2.7.1.35
   H(+) + pyridoxamine 5'-phosphate(1-) + ADP <-> ATP + pyridoxaminium(1+)  (intracellular)
   Genes: BF3395 or BF3861
   KEGG R02493

11. pyridoxamine-5'-phosphate phosphohydrolase, EC 3.1.3.74
   H2O + pyridoxamine 5'-phosphate(1-) <-> pyridoxaminium(1+) + phosphate  (intracellular)
   Genes: BF3395 or BF3861
   KEGG R02494

12. NAD-dependent threonine 4-phosphate dehydrogenase, EC 1.1.1.262
   2 H(+) + NADH(2-) + (2S)-2-amino-3-oxo-4-(phosphonatooxy)butanoate <-> 4-(phosphonooxy)-L-threonine + NAD(+)  (intracellular)
   Genes: BF0997
   KEGG R05681

13. 4-phospho-D-erythronate:NAD+ 2-oxidoreductase, EC 1.1.1.290
   H(+) + NADH(2-) + (R)-3-hydroxy-2-oxo-4-(phosphonatoooxy)butanoate <-> 4-O-phosphonato-D-erythronate(3-) + NAD(+)  (intracellular)
   Genes: BF0181
   KEGG R04210

14. O-Phospho-4-hydroxy-L-threonine phospho-lyase (adding water), EC 4.2.3.1
   H2O + 4-(phosphonooxy)-L-threonine <-> 4-hydroxy-L-threonine + phosphate  (intracellular)
   Genes: BF0560
   KEGG R05086

15. O-Phospho-4-hydroxy-L-threonine:2-oxoglutarate aminotransferase, EC 2.6.1.52
   2-oxoglutarate + 4-(phosphonooxy)-L-threonine <-> (R)-3-hydroxy-2-oxo-4-(phosphonatoooxy)butanoate + L-glutamate  (intracellular)
   Genes: BF2072
   KEGG R05085

16. pyridoxine 5'-phosphate synthase, EC 2.6.99.2
   H(+) + 2 H2O + pyridoxine 5'-phosphate(2-) + phosphate <-> 3-ammonio-2-oxopropyl phosphate(1-) + 1-deoxy-D-xylulose 5-phosphate(2-)  (intracellular)
   Genes: BF3740
   KEGG R05838

Genes: BF1385, BF3395, BF3861, BF0560, BF0997, BF2072, BF0181, BF3740

Subsystem: Vitamin B6 metabolism